Cardiolipin Biosynthesis CL(22:5(7Z,10Z,13Z,16Z,19Z)/16:0/22:6(4Z,7Z,10Z,13Z,16Z,19Z)/20:2(11Z,14Z)) (SMP0683716)

Organism: Rattus norvegicus
Category: Metabolite Pathway / Metabolic

Description
Cardiolipin (CL) is an important component of the inner mitochondrial membrane where it constitutes about 20% of the total lipid composition. It is essential for the optimal function of numerous enzymes that are involved in mitochondrial energy metabolism (Wikipedia). Cardiolipin biosynthesis occurs mainly in the mitochondria, but there also exists an alternative synthesis route for CDP-diacylglycerol that takes place in the endoplasmic reticulum. This second route may supplement this pathway. All membrane-localized enzymes are coloured dark green in the image. First, dihydroxyacetone phosphate (or glycerone phosphate) from glycolysis is used by the cytosolic enzyme glycerol-3-phosphate dehydrogenase [NAD(+)] to synthesize sn-glycerol 3-phosphate. Second, the mitochondrial outer membrane enzyme glycerol-3-phosphate acyltransferase esterifies an acyl-group to the sn-1 position of sn-glycerol 3-phosphate to form 1-acyl-sn-glycerol 3-phosphate (lysophosphatidic acid or LPA). Third, the enzyme 1-acyl-sn-glycerol-3-phosphate acyltransferase converts LPA into phosphatidic acid (PA or 1,2-diacyl-sn-glycerol 3-phosphate) by esterifying an acyl-group to the sn-2 position of the glycerol backbone. PA is then transferred to the inner mitochondrial membrane to continue cardiolipin synthesis. Fourth, magnesium-dependent phosphatidate cytidylyltransferase catalyzes the conversion of PA into CDP-diacylglycerol. Fifth, CDP-diacylglycerol--glycerol-3-phosphate 3-phosphatidyltransferase synthesizes phosphatidylglycerophosphate (PGP). Sixth, phosphatidylglycerophosphatase and protein-tyrosine phosphatase dephosphorylates PGP to form phosphatidylglycerol (PG). Last, cardiolipin synthase catalyzes the synthesis of cardiolipin by transferring a phosphatidyl group from a second CDP-diacylglycerol to PG. It requires a divalent metal cation cofactor.

References
PMID 15057822, PMID 22673903, PMID 15489334, PMID 15632090